A KEGG organism pathway
Organism: Limosilactobacillus reuteri subsp. reuteri JCM 1112 (Prokaryotes > Bacteria > Bacilli > Limosilactobacillus)
Projected from a reference pathway through KEGG orthologs, so not all of it need apply to this organism.

Genes
LAR_0284: ABC transporter substrate binding component [K02424]
LAR_0714: RNA polymerase sigma-43 factor RpoD [K03086]

The pathway described above: Flagellar assembly - Limosilactobacillus reuteri subsp. reuteri JCM 1112
KEGG pathway lrf02040
Class: Cellular Processes > Cell motility
